Transport in an organism or community that the file does not name
Subsystem of EhellemSwiss (maureencarey/paradigm), a genome-scale metabolic model of an organism or community that the file does not name. It holds 49 reactions and 10 genes.
The model file names no subsystems; reactions are grouped by the subsystem or pathway that their identifiers have in BiGG, VMH, KEGG or MetaCyc, so a group may be only a fragment of its pathway.

1. D-xylose transport via ABC system
   ATP [cytoplasm] + H2O [cytoplasm] + D-Xylose [extracellular] => ADP [cytoplasm] + H+ [cytoplasm] + Phosphate [cytoplasm] + D-Xylose [cytoplasm]
   Genes: KMI_111420-t26_1-p1

2. D galactose transport in via proton symport
   D-Galactose [extracellular] + H+ [extracellular] => D-Galactose [cytoplasm] + H+ [cytoplasm]
   Genes: KMI_040130-t26_1-p1

3. L-isoleucine transport via ABC system
   ATP [cytoplasm] + H2O [cytoplasm] + L-Isoleucine [extracellular] => ADP [cytoplasm] + H+ [cytoplasm] + L-Isoleucine [cytoplasm] + Phosphate [cytoplasm]
   Genes: KMI_111180-t26_1-p1

4. Spermidine transport via ABC system, EC 3.6.3.31
   ATP [cytoplasm] + H2O [cytoplasm] + Spermidine [extracellular] => ADP [cytoplasm] + H+ [cytoplasm] + Phosphate [cytoplasm] + Spermidine [cytoplasm]
   Genes: KMI_030280-t26_1-p1

5. L-valine transport via ABC system
   ATP [cytoplasm] + H2O [cytoplasm] + L-Valine [extracellular] => ADP [cytoplasm] + H+ [cytoplasm] + Phosphate [cytoplasm] + L-Valine [cytoplasm]
   Genes: KMI_111180-t26_1-p1

6. Iron (III) transport via ABC system, EC 3.6.3.30
   ATP [cytoplasm] + Iron (Fe3+) [extracellular] + H2O [cytoplasm] => ADP [cytoplasm] + Iron (Fe3+) [cytoplasm] + H+ [cytoplasm] + Phosphate [cytoplasm]
   Genes: KMI_080020-t26_1-p1 or KMI_111180-t26_1-p1 or KMI_111420-t26_1-p1

7. Putrescine transport via ABC system, EC 3.6.3.31
   ATP [cytoplasm] + H2O [cytoplasm] + Putrescine [extracellular] => ADP [cytoplasm] + H+ [cytoplasm] + Phosphate [cytoplasm] + Putrescine [cytoplasm]
   Genes: KMI_030280-t26_1-p1

8. D-xylose transport in via proton symport
   H+ [extracellular] + D-Xylose [extracellular] => H+ [cytoplasm] + D-Xylose [cytoplasm]
   Genes: KMI_040130-t26_1-p1

9. Na+/K+ Exchanging ATPase, EC 3.6.3.9
   ATP [cytoplasm] + H2O [cytoplasm] + Potassium [extracellular] + Sodium [cytoplasm] => ADP [cytoplasm] + H+ [cytoplasm] + Potassium [cytoplasm] + Sodium [extracellular] + Phosphate [cytoplasm]
   Genes: KMI_020240-t26_1-p1

10. Calcium efflux  via ABC system, EC 3.6.3.8
   ATP [cytoplasm] + Calcium [cytoplasm] + H2O [cytoplasm] => ADP [cytoplasm] + Calcium [extracellular] + H+ [cytoplasm] + Phosphate [cytoplasm]
   Genes: KMI_020240-t26_1-p1

11. Ferrichrome transport via ABC system
   ATP [cytoplasm] + Ferrichrome C24H38FeN9O11 [extracellular] + H2O [cytoplasm] => ADP [cytoplasm] + Ferrichrome C24H38FeN9O11 [cytoplasm] + H+ [cytoplasm] + Phosphate [cytoplasm]
   Genes: KMI_080020-t26_1-p1 or KMI_111180-t26_1-p1

12. L-alanine transport via ABC system
   L-Alanine [extracellular] + ATP [cytoplasm] + H2O [cytoplasm] => ADP [cytoplasm] + L-Alanine [cytoplasm] + H+ [cytoplasm] + Phosphate [cytoplasm]
   Genes: KMI_111180-t26_1-p1

13. Cobalt transport via ABC system
   ATP [cytoplasm] + Co2+ [extracellular] + H2O [cytoplasm] => ADP [cytoplasm] + Co2+ [cytoplasm] + H+ [cytoplasm] + Phosphate [cytoplasm]
   Genes: KMI_051220-t26_1-p1

14. L-leucine transport via ABC system
   ATP [cytoplasm] + H2O [cytoplasm] + L-Leucine [extracellular] => ADP [cytoplasm] + H+ [cytoplasm] + L-Leucine [cytoplasm] + Phosphate [cytoplasm]
   Genes: KMI_111180-t26_1-p1

15. D-ribose transport via ABC system, EC 3.6.3.17
   ATP [cytoplasm] + H2O [cytoplasm] + D-Ribose [extracellular] => ADP [cytoplasm] + H+ [cytoplasm] + Phosphate [cytoplasm] + D-Ribose [cytoplasm]
   Genes: KMI_111420-t26_1-p1

16. Zinc transport via ABC system, EC 3.6.3.5
   ATP [cytoplasm] + H2O [cytoplasm] + Zinc [extracellular] => ADP [cytoplasm] + H+ [cytoplasm] + Phosphate [cytoplasm] + Zinc [cytoplasm]
   Genes: KMI_111420-t26_1-p1

17. Iron  III  dicitrate transport via ABC system
   ATP [cytoplasm] + 2 Citrate [extracellular] + Iron (Fe3+) [extracellular] + H2O [cytoplasm] => ADP [cytoplasm] + 2 Citrate [cytoplasm] + Iron (Fe3+) [cytoplasm] + H+ [cytoplasm] + Phosphate [cytoplasm]
   Genes: KMI_080020-t26_1-p1

18. L-glutamine transport via ABC system, EC 3.6.3.21
   ATP [cytoplasm] + L-Glutamine [extracellular] + H2O [cytoplasm] => ADP [cytoplasm] + L-Glutamine [cytoplasm] + H+ [cytoplasm] + Phosphate [cytoplasm]
   Genes: KMI_051220-t26_1-p1

19. Taurine transport via ABC system, EC 3.6.3.36
   ATP [cytoplasm] + H2O [cytoplasm] + Taurine C2H7NO3S [extracellular] => ADP [cytoplasm] + H+ [cytoplasm] + Phosphate [cytoplasm] + Taurine C2H7NO3S [cytoplasm]
   Genes: KMI_101460-t26_1-p1

20. Iron (II) transport via ABC system
   ATP [cytoplasm] + Fe2+ [extracellular] + H2O [cytoplasm] => ADP [cytoplasm] + Fe2+ [cytoplasm] + H+ [cytoplasm] + Phosphate [cytoplasm]
   Genes: KMI_081270-t26_1-p1

21. L-glutamate transport via ABC system, EC 3.6.3.21
   ATP [cytoplasm] + L-Glutamate [extracellular] + H2O [cytoplasm] => ADP [cytoplasm] + L-Glutamate [cytoplasm] + H+ [cytoplasm] + Phosphate [cytoplasm]
   Genes: KMI_030280-t26_1-p1

22. Nickel transport via ABC system, EC 3.6.3.24
   ATP [cytoplasm] + H2O [cytoplasm] + Nickel [extracellular] => ADP [cytoplasm] + H+ [cytoplasm] + Nickel [cytoplasm] + Phosphate [cytoplasm]
   Genes: KMI_030280-t26_1-p1

23. H+-exporting ATPase, EC 3.6.3.6
   ATP [cytoplasm] + H2O [cytoplasm] + H+ [cytoplasm] => ADP [cytoplasm] + 2 H+ [extracellular] + Phosphate [cytoplasm]
   Genes: KMI_100960-t26_1-p1

24. L-arabinose transport via proton symport
   L-Arabinose [extracellular] + H+ [extracellular] => L-Arabinose [cytoplasm] + H+ [cytoplasm]
   Genes: KMI_040130-t26_1-p1

25. Magnesium transport via ABC system, EC 3.6.3.2
   ATP [cytoplasm] + H2O [cytoplasm] + Magnesium [extracellular] => ADP [cytoplasm] + H+ [cytoplasm] + Magnesium [cytoplasm] + Phosphate [cytoplasm]

26. Methanesulfonate transport via ABC system
   ATP [cytoplasm] + H2O [cytoplasm] + Methanesulfonate [extracellular] => ADP [cytoplasm] + H+ [cytoplasm] + Methanesulfonate [cytoplasm] + Phosphate [cytoplasm]

27. ATP synthase three protons for one ATP
   ADP [cytoplasm] + 3 H+ [extracellular] + Phosphate [cytoplasm] => ATP [cytoplasm] + H2O [cytoplasm] + 2 H+ [cytoplasm]

28. L aspartate reversible transport via proton symport
   L-Aspartate [extracellular] + H+ [extracellular] => L-Aspartate [cytoplasm] + H+ [cytoplasm]

29. Manganese transport in via proton symport
   H+ [extracellular] + Manganese [extracellular] => H+ [cytoplasm] + Manganese [cytoplasm]

30. L glutamate transport via proton symport  reversible
   L-Glutamate [extracellular] + H+ [extracellular] => L-Glutamate [cytoplasm] + H+ [cytoplasm]

31. D-methionine transport via ABC system
   ATP [cytoplasm] + H2O [cytoplasm] + D-Methionine [extracellular] => ADP [cytoplasm] + H+ [cytoplasm] + D-Methionine [cytoplasm] + Phosphate [cytoplasm]

32. Pyrophosphate energized proton pump, EC 3.6.1.1
   H2O [cytoplasm] + Diphosphate [cytoplasm] => H+ [extracellular] + 2 Phosphate [cytoplasm]

33. L-histidine transport via ABC system, EC 3.6.3.21
   ATP [cytoplasm] + H2O [cytoplasm] + L-Histidine [extracellular] => ADP [cytoplasm] + H+ [cytoplasm] + L-Histidine [cytoplasm] + Phosphate [cytoplasm]

34. L-methionine transport via ABC system
   ATP [cytoplasm] + H2O [cytoplasm] + L-Methionine [extracellular] => ADP [cytoplasm] + H+ [cytoplasm] + L-Methionine [cytoplasm] + Phosphate [cytoplasm]

35. Cysteate transport via ABC system
   L-Cysteate [extracellular] + ATP [cytoplasm] + H2O [cytoplasm] => L-Cysteate [cytoplasm] + ADP [cytoplasm] + H+ [cytoplasm] + Phosphate [cytoplasm]

36. Molybdate transport via ABC system, EC 3.6.3.29
   ATP [cytoplasm] + H2O [cytoplasm] + Molybdate [extracellular] => ADP [cytoplasm] + H+ [cytoplasm] + Molybdate [cytoplasm] + Phosphate [cytoplasm]

37. Heme transport via ABC system, EC 3.6.3.41
   ATP [cytoplasm] + H2O [cytoplasm] + Protoheme C34H30FeN4O4 [extracellular] => ADP [cytoplasm] + H+ [cytoplasm] + Protoheme C34H30FeN4O4 [cytoplasm] + Phosphate [cytoplasm]

38. Thiosulfate transport via ABC system, EC 3.6.3.25
   ATP [cytoplasm] + H2O [cytoplasm] + Thiosulfate [extracellular] => ADP [cytoplasm] + H+ [cytoplasm] + Phosphate [cytoplasm] + Thiosulfate [cytoplasm]

39. Sulfate transport via ABC system, EC 3.6.3.25
   ATP [cytoplasm] + H2O [cytoplasm] + Sulfate [extracellular] => ADP [cytoplasm] + H+ [cytoplasm] + Phosphate [cytoplasm] + Sulfate [cytoplasm]

40. Manganese transport via ABC system, EC 3.6.3.35
   ATP [cytoplasm] + H2O [cytoplasm] + Manganese [extracellular] => ADP [cytoplasm] + H+ [cytoplasm] + Manganese [cytoplasm] + Phosphate [cytoplasm]

41. Bicarbonate transport via ABC
   ATP [cytoplasm] + H2O [cytoplasm] + Bicarbonate [extracellular] => ADP [cytoplasm] + H+ [cytoplasm] + Bicarbonate [cytoplasm] + Phosphate [cytoplasm]

42. Protein_t
   protein [cytosol] => protein [extracellular]

43. dgl_prod5
   1,2-Diacyl-sn-glycerol (dihexadecanoyl, n-C16:0) [cytoplasm] => diacyl - phosphatidylglycerol (total) [cytosol]

44. Nitrate transport in via nitrite antiport
   Nitrite [cytoplasm] + Nitrate [extracellular] => Nitrite [extracellular] + Nitrate [cytoplasm]

45. Glucan transport via ATP transporter
   ATP [cytoplasm] + Beta-1,3/1,4-glucan (Barley, n=6, Glc beta1->3,4 Glc) [extracellular] + H2O [cytoplasm] => ADP [cytoplasm] + Beta-1,3/1,4-glucan (Barley, n=6, Glc beta1->3,4 Glc) [cytoplasm] + H+ [cytoplasm] + Phosphate [cytoplasm]

46. ethanolaminephosphotransferase
   CDPethanolamine [cytoplasm] + 0.01 diacylglycerols (total) [cytosol] <=> CMP [cytoplasm] + H+ [cytoplasm] + 0.01 Phosphatidylethanolamine [cytosol]

47. lipid10
   Phosphatidylethanolamine [extracellular] <=> Phosphatidylethanolamine (didodecanoyl, n-C12:0) [periplasm] + Phosphatidylethanolamine (ditetradecanoyl, n-C14:0) [periplasm] + Phosphatidylethanolamine (ditetradec-7-enoyl, n-C14:1) [periplasm] + Phosphatidylethanolamine (dihexadecanoyl, n-C16:0) [periplasm] + Phosphatidylethanolamine (dihexadec-9enoyl, n-C16:1) [periplasm] + Phosphatidylethanolamine (dioctadecanoyl, n-C18:0) [periplasm] + Phosphatidylethanolamine (dioctadec-11-enoyl, n-C18:1) [periplasm]

48. Acetoin transport via ABC system
   R Acetoin [extracellular] + ATP [cytoplasm] + H2O [cytoplasm] => R Acetoin [cytoplasm] + ADP [cytoplasm] + H+ [cytoplasm] + Phosphate [cytoplasm]
   Genes: KMI_101460-t26_1-p1

49. Acetoin efflux  via ABC system
   R Acetoin [cytoplasm] + ATP [cytoplasm] + H2O [cytoplasm] => R Acetoin [extracellular] + ADP [cytoplasm] + H+ [cytoplasm] + Phosphate [cytoplasm]
   Genes: KMI_101460-t26_1-p1

Genes: KMI_111420-t26_1-p1, KMI_101460-t26_1-p1, KMI_040130-t26_1-p1, KMI_111180-t26_1-p1, KMI_030280-t26_1-p1, KMI_080020-t26_1-p1, KMI_020240-t26_1-p1, KMI_051220-t26_1-p1, KMI_081270-t26_1-p1, KMI_100960-t26_1-p1